Organism: Saccharomyces cerevisiae
Category: Metabolic

## Summary
The biosynthesis of cardiolipin (CL) begins in the endoplasmic reticulum. Glycerone phosphate interacts with an NADPH resulting in the release of NADP and glycerol 3-phosphate. Glycerol 3-phosphate reacts with glycerol-3-phosphate O-acyltransferase resulting in the release of 1-acyl-sn-glycerol 3-phosphate (lysophosphatidic acid or LysoPA). The resulting compound reacts with an acyl-CoA via lysophosphatidate acyltransferase, resulting in the release of a phosphatidic acid (PA or 1,2-diacyl-sn-glycerol 3-phosphate). Phosphatidic acid is transported to the mitochondrial outer membrane. Once in, it gets transported into the mitochondrial inner membrane. The phosphatidic acid reacts with cytidine triphosphate through a phosphatidate cytidyltransferase resulting in the release of a CDP-diacylglycerol (CDP-DG). The resulting compound reacts with a glycerol 3-phosphate through a CDP-diacylglycerol-glycerol-3-phosphate 3-phosphatidyltransferase resulting in the release of cytidine monophosphate and phosphatidylglycerophosphate (PGP). PGP reacts with phosphatidylglycerophosphatase GEP4 resulting in the release of phosphatidylglycerol (PG). PG reacts with a CDP-DG through a cardiolipin synthase resulting in the release of CL and cytidine monophosphate. Cardiolipin remodelling begins with the removal of an acyl chain to form 1-monolysocardiolipin (1-MLCL) via the lipase Cld1p. This is followed by the enzyme Taz1p transferring an acyl chain from a phospholipid (e.g. phosphatidylcholine) to reform cardiolipin.

## Reactions
1. Hydrogen Ion + Glycerone phosphate + NADPH => NADP + Glycerol 3-phosphate
2. (2E)-Hexadecenoyl-CoA + Glycerol 3-phosphate => Coenzyme A + 1-palmitoylglycerol 3-phosphate; enzyme: Glycerol-3-phosphate O-acyltransferase (GPT2, SCT1)
3. Palmityl-CoA + 1-palmitoylglycerol 3-phosphate => Coenzyme A + PA(15:0/15:0); enzyme: oleoyl-CoA: lysophosphatidate acyltransferase (LOA1, ALE1, TGL4, SLC1, TGL5)
4. Transport: PA(15:0/15:0) [Mitochondrial Outer Membrane] => PA(15:0/15:0) [Inner Membrane]; transporter: Ups1/Mdm35p heterodimer (UPS1, MDM35)
5. Transport: PA(15:0/15:0) [Endoplasmic Reticulum] => PA(15:0/15:0) [Mitochondrial Outer Membrane]; transporter: ERMES COMPLEX (MMM1, MDM12, MDM10, MDM34)
6. Cytidine triphosphate + Hydrogen Ion + PA(15:0/15:0) => CDP-DG(15:0/15:0) + Pyrophosphate; enzyme: Phosphatidate cytidylyltransferase (CDS1, TAM41); EC 2.7.7.41
7. CDP-DG(15:0/15:0) + Glycerol 3-phosphate => Cytidine monophosphate + PGP(15:0/15:0) + Hydrogen Ion; enzyme: CDP-diacylglycerol--glycerol-3-phosphate 3-phosphatidyltransferase (PGS1); EC 2.7.8.5
8. Water + PGP(15:0/15:0) => PG(15:0/15:0) + Phosphate; enzyme: Phosphatidylglycerophosphatase GEP4, mitochondrial (GEP4); EC 3.1.3.27
9. PG(15:0/15:0) + CDP-DG(15:1(9Z)/27:1(9Z)) => Cytidine monophosphate + Hydrogen Ion + CL(15:0/15:0/15:1(9Z)/27:1(9Z)); enzyme: Cardiolipin synthase (CMP-forming) (CRD1); EC 2.7.8.41
10. CL(15:0/15:0/15:1(9Z)/27:1(9Z)) => CL(15:0/15:0/15:1(9Z)/27:1(9Z)) (the change is not specified)
11. CL(15:0/15:0/15:1(9Z)/27:1(9Z)) => 1-MLCL(0:0/15:0/15:0/15:1(9Z)); enzyme: lipase Cldp1 (CENPK1137D_3078)
12. 1-MLCL(0:0/15:0/15:0/15:1(9Z)) => 2-MLCL(15:0/15:0/15:1(9Z)/0:0)
13. 2-MLCL(15:0/15:0/15:1(9Z)/0:0) => 2-MLCL(15:0/15:0/15:1(9Z)/0:0) (the change is not specified)
14. 2-MLCL(15:0/15:0/15:1(9Z)/0:0) => CL(15:0/15:0/15:1(9Z)/27:1(9Z)); enzyme: transacylase Taz1p (CENPK1137D_1833)

## Proteins
Glycerol-3-phosphate O-acyltransferase 2 (GPT2, P36148); Glycerol-3-phosphate O-acyltransferase 1 (SCT1, P32784); acyl-CoA:lyso-phospholipid acyltransferase (ALE1, Q08548); Probable 1-acyl-sn-glycerol-3-phosphate acyltransferase (SLC1, P33333); Lipase 4 (TGL4, P36165); Lysophosphatidic acid:oleoyl-CoA acyltransferase 1 (LOA1, Q06508); Lipase 5 (TGL5, Q12043); CDP-diacylglycerol--glycerol-3-phosphate 3-phosphatidyltransferase (PGS1, P25578); Phosphatidate cytidylyltransferase, mitochondrial (TAM41, P53230); Phosphatidylglycerophosphatase GEP4, mitochondrial (GEP4, P38812); Protein UPS1, mitochondrial (UPS1, Q05776); Mitochondrial distribution and morphology protein 34 (MDM34, P53083); Phosphatidate cytidylyltransferase (CDS1, P38221); Mitochondrial distribution and morphology protein 35 (MDM35, O60200); Maintenance of mitochondrial morphology protein 1 (MMM1, P41800); Mitochondrial distribution and morphology protein 10 (MDM10, P18409); Mitochondrial distribution and morphology protein 12 (MDM12, Q92328); Cardiolipin synthase (CMP-forming) (CRD1, Q07560); lipase Cldp1 (CENPK1137D_3078, N1P9W4); transacylase Taz1p (CENPK1137D_1833, N1NWI7)

## Metabolites
(2E)-Hexadecenoyl-CoA; 1-MLCL(0:0/15:0/15:0/15:1(9Z)); 1-palmitoylglycerol 3-phosphate; 2-MLCL(15:0/15:0/15:1(9Z)/0:0); CDP-DG(15:0/15:0); CDP-DG(15:1(9Z)/27:1(9Z)); CL(15:0/15:0/15:1(9Z)/27:1(9Z)); Coenzyme A; Cytidine monophosphate; Cytidine triphosphate; Glycerol 3-phosphate; Glycerone phosphate; Hydrogen Ion; NADP; NADPH; PA(15:0/15:0); PG(15:0/15:0); PGP(15:0/15:0); Palmityl-CoA; Phosphate; Pyrophosphate; Water

Pathway: Cardiolipin Biosynthesis CL(15:0/15:0/15:1(9Z)/27:1(9Z)) (SMP0010543, PW011401)